2-Acyl-sn-glycero-3-phosphoethanolamine (N-C16:0) metabolism (SMP0697504)

Organism: Cedecea davisae DSM 4568
Category: Metabolite Pathway / Metabolic
Propagated by homology from SMP0653518

Description:
The metabolism of 1-Acyl-sn-glycero-3-phosphoethanolamine compounds represents a tightly coordinated sequence of biosynthetic and degradative processes that connect lipid metabolism with central carbon pathways such as glycolysis. The pathway typically begins with the formation of glycerol 3-phosphate, generated through the NADPH-dependent reduction of dihydroxyacetone phosphate (DHAP) by glycerol-3-phosphate dehydrogenase, linking the lipid pathway to glycolytic intermediates. This glycerol 3-phosphate then serves as a foundational scaffold for phospholipid biosynthesis. In the first acylation step, glycerol-3-phosphate acyltransferase transfers an acyl group from a corresponding acyl-CoA (such as lauroyl-, myristoyl-, or palmitoyl-CoA) to the sn-1 position, producing a lysophosphatidic acid (LysoPA) species. A second acyl chain, typically unsaturated, is added at the sn-2 position by 1-acylglycerol-3-phosphate O-acyltransferase, forming a fully acylated phosphatidic acid (PA). This PA is then activated by CDP-diglyceride synthetase using cytidine triphosphate (CTP) to yield CDP-diacylglycerol (CDP-DG), a key intermediate in the biosynthesis of phospholipids. Through the action of phosphatidylserine synthase, L-serine is incorporated to form phosphatidylserine (PS), which is subsequently decarboxylated by phosphatidylserine decarboxylase to produce phosphatidylethanolamine (PE). This PE can then undergo N-acylation of its ethanolamine headgroup, catalyzed by phospholipase A1, which transfers an additional acyl group (often saturated) from an acyl-CoA to form 1-Acyl-sn-glycero-3-phosphoethanolamine (N-acyl-PE). At this point, the N-acyl-PE molecule may function as a membrane-associated signaling or structural lipid. However, it can also be routed back into central metabolism. Glycerophosphoryl diester phosphodiesterase hydrolyzes the compound to yield 1-acyl-sn-glycerol 3-phosphate, ethanolamine, and a proton. The liberated ethanolamine is further catabolized by ethanolamine ammonia-lyase, which converts it into acetaldehyde and ammonia. Acetaldehyde is then oxidized by acetaldehyde dehydrogenase in the presence of NAD⁺ and Coenzyme A to form acetyl-CoA, a core metabolic intermediate that feeds directly into the TCA cycle or glycolysis via the acetyl-CoA.